One subsystem of Model Exported from COBRA Toolbox (Ampholyt/ppa-yli-comparison), a genome-scale metabolic model of Yarrowia lipolytica CLIB122: 27 reactions and 19 genes.

1. (S)-3-Hydroxy-3-methylglutaryl-CoA hydro-lyase (trans-3-methylglutaconyl-CoA-forming)
   (S)-3-Hydroxy-3-methylglutaryl-CoA <=> H2O + 3-Methylglutaconyl-CoA  (cytoplasm)

2. 4-methyl-2-oxopentanoate:[dihydrolipoyllysine-residue (2-methylpropanoyl)transferase] lipoyllysine 2-oxidoreductase (decarboxylating, acceptor-2-methylpropanoylating), EC 1.2.4.4
   H+ + 4-Methyl-2-oxopentanoate + Enzyme N6-(lipoyl)lysine => CO2 + [Dihydrolipoyllysine-residue (2-methylpropanoyl)transferase] S-(3-methylbutanoyl)dihydrolipoyllysine  (cytoplasm)
   Genes: YALI0D08690g and YALI0F05038g

3. 3-methylbutanoyl-CoA:enzyme N6-(dihydrolipoyl)lysine S-(3-methylbutanoyl)transferase, EC 2.3.1.168
   CoA + [Dihydrolipoyllysine-residue (2-methylpropanoyl)transferase] S-(3-methylbutanoyl)dihydrolipoyllysine => 3-Methylbutanoyl-CoA + Enzyme N6-(dihydrolipoyl)lysine  (cytoplasm)
   Genes: YALI0D23815g

4. 3-Methylbutanoyl-CoA:(acceptor) 2,3-oxidoreductase, EC 1.3.99.10
   FAD + 3-Methylbutanoyl-CoA => FADH2 + 3-Methylcrotonyl-CoA  (cytoplasm)
   Genes: YALI0E12573g

5. 3-Methylcrotonoyl-CoA:carbon-dioxide ligase (ADP-forming), EC 6.4.1.4
   ATP + HCO3- + 3-Methylcrotonyl-CoA => H+ + ADP + Orthophosphate + 3-Methylglutaconyl-CoA  (cytoplasm)
   Genes: YALI0B14619g

6. 3-hydroxyisovaleryl-CoA hydro-lyase, EC 1.2.4.4
   3-hydroxyisovaleryl-coA <=> H2O + 3-Methylcrotonyl-CoA  (cytoplasm)
   Genes: YALI0D08690g and YALI0F05038g

7. 3-methyl-2-oxobutanoate:[dihydrolipoyllysine-residue (2-methylpropanoyl)transferase] lipoyllysine 2-oxidoreductase (decarboxylating, acceptor-2-methylpropanoylating), EC 1.2.4.4
   H+ + 3-Methyl-2-oxobutanoic acid + Enzyme N6-(lipoyl)lysine => CO2 + [Dihydrolipoyllysine-residue (2-methylpropanoyl)transferase] S-(2-methylpropanoyl)dihydrolipoyllysine  (cytoplasm)
   Genes: YALI0D08690g and YALI0F05038g

8. 2-methylpropanoyl-CoA:enzyme N6-(dihydrolipoyl)lysine S-(2-methylpropanoyl)transferase, EC 2.3.1.168
   CoA + [Dihydrolipoyllysine-residue (2-methylpropanoyl)transferase] S-(2-methylpropanoyl)dihydrolipoyllysine => 2-Methylpropanoyl-CoA + Enzyme N6-(dihydrolipoyl)lysine  (cytoplasm)
   Genes: YALI0D23815g

9. 2-methylpropanoyl-CoA:(acceptor) 2,3-oxidoreductase
   FAD + 2-Methylpropanoyl-CoA <=> FADH2 + 2-Methylprop-2-enoyl-CoA  (cytoplasm)

10. (S)-3-Hydroxyisobutyryl-CoA hydro-lyase, EC 4.2.1.17
   H2O + 2-Methylprop-2-enoyl-CoA => (S)-3-Hydroxyisobutyryl-CoA  (cytoplasm)
   Genes: YALI0B10406g

11. (S)-3-Hydroxyisobutyryl-CoA hydrolase
   H2O + (S)-3-Hydroxyisobutyryl-CoA => H+ + CoA + (S)-3-Hydroxyisobutyrate  (cytoplasm)

12. 3-Hydroxy-2-methylpropanoate:NAD+ oxidoreductase, EC 1.1.1.31
   NAD+ + (S)-3-Hydroxyisobutyrate => NADH + H+ + (S)-Methylmalonate semialdehyde  (cytoplasm)
   Genes: YALI0F02607g

13. (S)-Methylmalonate semialdehyde:NAD+ oxidoreductase (CoA-propanoylating), EC 1.2.1.27
   NAD+ + CoA + (S)-Methylmalonate semialdehyde => NADH + CO2 + Propanoyl-CoA  (cytoplasm)
   Genes: YALI0C01859g

14. (S)-Methylmalonate semialdehyde:NAD+ oxidoreductase, EC 1.2.1.3
   NAD+ + H2O + (S)-Methylmalonate semialdehyde => NADH + Methylmalonate  (cytoplasm)
   Genes: YALI0B01298g or YALI0C03025g or YALI0E00264g or YALI0F23793g

15. NO NAME
   CoA + Methylmalonate => H+ + H2O + (R)-Methylmalonyl-CoA  (cytoplasm)

16. (R)-Methylmalonyl-CoA CoA-carbonylmutase
   (R)-Methylmalonyl-CoA => Succinyl-CoA  (cytoplasm)

17. L-3-amino-isobutanoate:2-oxoglutarate aminotransferase, EC 4.2.1.17
   2-Oxoglutarate + L-3-Aminoisobutanoate <=> L-Glutamate + (S)-Methylmalonate semialdehyde  (cytoplasm)
   Genes: YALI0B10406g

18. (S)-3-Methyl-2-oxopentanoate:[dihydrolipoyllysine-residue (2-methylpropanoyl)transferase] lipoyllysine 2-oxidoreductase (decarboxylating, acceptor-2-methylpropanoylating), EC 1.2.4.4
   H+ + (S)-3-Methyl-2-oxopentanoic acid + Enzyme N6-(lipoyl)lysine => CO2 + [Dihydrolipoyllysine-residue (2-methylpropanoyl)transferase] S-(2-methylbutanoyl)dihydrolipoyllysine  (cytoplasm)
   Genes: YALI0D08690g and YALI0F05038g

19. (S)-2-methylbutanoyl-CoA:enzyme N6-(dihydrolipoyl)lysine S-(2-methylbutanoyl)transferase, EC 2.3.1.168
   CoA + [Dihydrolipoyllysine-residue (2-methylpropanoyl)transferase] S-(2-methylbutanoyl)dihydrolipoyllysine => Enzyme N6-(dihydrolipoyl)lysine + (S)-2-Methylbutanoyl-CoA  (cytoplasm)
   Genes: YALI0D23815g

20. (S)-2-methylbutanoyl-CoA:acceptor 2,3-oxidoreductase
   FAD + (S)-2-Methylbutanoyl-CoA <=> FADH2 + 2-Methylbut-2-enoyl-CoA  (cytoplasm)

21. (2S,3S)-3-Hydroxy-2-methylbutanoyl-CoA hydro-liase, EC 4.2.1.17
   H2O + 2-Methylbut-2-enoyl-CoA => (2S,3S)-3-Hydroxy-2-methylbutanoyl-CoA  (cytoplasm)
   Genes: YALI0B10406g

22. (2S,3S)-3-hydroxy-2-methylbutanoyl-CoA:NAD+ oxidoreductase
   NAD+ + (2S,3S)-3-Hydroxy-2-methylbutanoyl-CoA => NADH + H+ + 2-Methylacetoacetyl-CoA  (cytoplasm)

23. acetyl-CoA:propanoyl-CoA 2-C-acetyltransferase; 2-methylacetoacetyl-CoA thiolase, EC 2.3.1.16
   CoA + 2-Methylacetoacetyl-CoA => Acetyl-CoA + Propanoyl-CoA  (cytoplasm)
   Genes: YALI0E18568g

24. NO NAME, EC 1.1.1.86
   Enzyme N6-(lipoyl)lysine + 2-methyl-1-hydroxypropyl-thPP => Thiamin diphosphate + [Dihydrolipoyllysine-residue (2-methylpropanoyl)transferase] S-(2-methylpropanoyl)dihydrolipoyllysine  (cytoplasm)
   Genes: YALI0D03135g

25. NO NAME, EC 1.1.1.1
   Thiamin diphosphate + 4-Methyl-2-oxopentanoate <=> CO2 + 3-methyl-1-hydroxybutyl-thPP  (cytoplasm)
   Genes: YALI0A15147g or YALI0A16379g or YALI0D25630g or YALI0E17787g or YALI0F09603g

26. NO NAME, EC 1.2.4.4
   Enzyme N6-(lipoyl)lysine + 3-methyl-1-hydroxybutyl-thPP => Thiamin diphosphate + [Dihydrolipoyllysine-residue (2-methylpropanoyl)transferase] S-(3-methylbutanoyl)dihydrolipoyllysine  (cytoplasm)
   Genes: YALI0D08690g and YALI0F05038g

27. NO NAME, EC 1.2.4.4
   Enzyme N6-(lipoyl)lysine + 2-methyl-1-hydroxybutyl-thPP => Thiamin diphosphate + [Dihydrolipoyllysine-residue (2-methylpropanoyl)transferase] S-(2-methylbutanoyl)dihydrolipoyllysine  (cytoplasm)
   Genes: YALI0D08690g and YALI0F05038g

Subsystem: Valine, leucine and isoleucine degradation